A KEGG organism pathway
Organism: Anaplasma marginale Gypsy Plains (Prokaryotes > Bacteria > Alphaproteobacteria > Anaplasma)
Projected from a reference pathway through KEGG orthologs, so not all of it need apply to this organism.

## Reaction sequence 1 (genes listed for only part of it)
1. D-Glyceraldehyde 3-phosphate + Pyruvate <=> 1-Deoxy-D-xylulose 5-phosphate. Reaction R05636. No gene is listed for this step.
2. 1-Deoxy-D-xylulose 5-phosphate => 2-C-Methyl-D-erythritol 4-phosphate. 2-C-Methyl-D-erythritol 4-phosphate + NADP+ <=> 1-Deoxy-D-xylulose 5-phosphate + NADPH + H+ (R05688, EC 1.1.1.267). Catalysed by 1-deoxy-D-xylulose-5-phosphate reductoisomerase: U128_02870.
3. 2-C-Methyl-D-erythritol 4-phosphate => 4-(Cytidine 5'-diphospho)-2-C-methyl-D-erythritol. 2-C-Methyl-D-erythritol 4-phosphate + CTP <=> 4-(Cytidine 5'-diphospho)-2-C-methyl-D-erythritol + Diphosphate (R05633, EC 2.7.7.60). Catalysed by 2-C-methyl-D-erythritol 4-phosphate cytidylyltransferase: U128_05340.
4. 4-(Cytidine 5'-diphospho)-2-C-methyl-D-erythritol => 2-Phospho-4-(cytidine 5'-diphospho)-2-C-methyl-D-erythritol. 4-(Cytidine 5'-diphospho)-2-C-methyl-D-erythritol + ATP <=> 2-Phospho-4-(cytidine 5'-diphospho)-2-C-methyl-D-erythritol + ADP (R05634, EC 2.7.1.148). Catalysed by 4-diphosphocytidyl-2-C-methyl-D-erythritol kinase: U128_01875.
5. 2-Phospho-4-(cytidine 5'-diphospho)-2-C-methyl-D-erythritol => 2-C-Methyl-D-erythritol 2,4-cyclodiphosphate. 2-Phospho-4-(cytidine 5'-diphospho)-2-C-methyl-D-erythritol <=> 2-C-Methyl-D-erythritol 2,4-cyclodiphosphate + CMP (R05637, EC 4.6.1.12). Catalysed by 2-C-methyl-D-erythritol 2,4-cyclodiphosphate synthase: U128_05335.
6. 2-C-Methyl-D-erythritol 2,4-cyclodiphosphate => 1-Hydroxy-2-methyl-2-butenyl 4-diphosphate. 2-C-Methyl-D-erythritol 2,4-cyclodiphosphate + 2 Reduced ferredoxin <=> 1-Hydroxy-2-methyl-2-butenyl 4-diphosphate + H2O + 2 Oxidized ferredoxin (R08689, EC 1.17.7.1). Catalysed by (E)-4-hydroxy-3-methylbut-2-enyl-diphosphate synthase: ispG (U128_02860). Alternatively: 1-Hydroxy-2-methyl-2-butenyl 4-diphosphate + H2O + Oxidized flavodoxin <=> 2-C-Methyl-D-erythritol 2,4-cyclodiphosphate + Reduced flavodoxin (R10859, EC 1.17.7.3). Catalysed by (E)-4-hydroxy-3-methylbut-2-enyl-diphosphate synthase: ispG.
7. 1-Hydroxy-2-methyl-2-butenyl 4-diphosphate => Isopentenyl diphosphate. 1-Hydroxy-2-methyl-2-butenyl 4-diphosphate + 2 Reduced ferredoxin + 2 H+ <=> Isopentenyl diphosphate + 2 Oxidized ferredoxin + H2O (R05884, EC 1.17.7.4). Catalysed by 4-hydroxy-3-methylbut-2-en-1-yl diphosphate reductase: U128_03110.
8. Isopentenyl diphosphate <=> Dimethylallyl diphosphate. Reaction R01123. No gene is listed for this step.

## Reaction sequence 2 (genes listed for only part of it)
1. Dimethylallyl diphosphate + Isopentenyl diphosphate => Geranyl diphosphate. Dimethylallyl diphosphate + Isopentenyl diphosphate <=> Diphosphate + Geranyl diphosphate (R01658, EC 2.5.1.1). Catalysed by farnesyl diphosphate synthase: U128_03350.
2. Geranyl diphosphate + Isopentenyl diphosphate => trans,trans-Farnesyl diphosphate. Geranyl diphosphate + Isopentenyl diphosphate <=> Diphosphate + trans,trans-Farnesyl diphosphate (R02003, EC 2.5.1.10). Catalysed by farnesyl diphosphate synthase: U128_03350.
3. trans,trans-Farnesyl diphosphate + Isopentenyl diphosphate => Geranylgeranyl diphosphate. Reaction R02061. No gene is listed for this step.

## Further reactions
  trans-Anhydromevalonate 5-phosphate => Isopentenyl phosphate. trans-Anhydromevalonate 5-phosphate <=> Isopentenyl phosphate + CO2 (R12895, EC 4.1.1.126). Catalysed by flavin prenyltransferase: U128_02480.
  1-Hydroxy-2-methyl-2-butenyl 4-diphosphate => Dimethylallyl diphosphate. Dimethylallyl diphosphate + 2 Oxidized ferredoxin + H2O <=> 1-Hydroxy-2-methyl-2-butenyl 4-diphosphate + 2 Reduced ferredoxin + 2 H+ (R08210, EC 1.17.7.4). Catalysed by 4-hydroxy-3-methylbut-2-en-1-yl diphosphate reductase: U128_03110.
  trans,trans-Farnesyl diphosphate => di-trans,poly-cis-Undecaprenyl diphosphate. trans,trans-Farnesyl diphosphate + 8 Isopentenyl diphosphate <=> di-trans,poly-cis-Undecaprenyl diphosphate + 8 Diphosphate (R06447, EC 2.5.1.31). Catalysed by undecaprenyl diphosphate synthase: U128_00475.
  trans,trans-Farnesyl diphosphate => all-trans-Octaprenyl diphosphate. trans,trans-Farnesyl diphosphate + 5 Isopentenyl diphosphate <=> all-trans-Octaprenyl diphosphate + 5 Diphosphate (R09248, EC 2.5.1.90). Catalysed by octaprenyl-diphosphate synthase: U128_04705.

This pathway is Terpenoid backbone biosynthesis - Anaplasma marginale Gypsy Plains.
KEGG pathway amp00900
Class: Metabolism > Metabolism of terpenoids and polyketides

Terpenoids, also known as isoprenoids, are a large class of natural products consisting of isoprene (C5) units. There are two biosynthetic pathways, the mevalonate pathway and the non-mevalonate pathway or the MEP/DOXP pathway, for the terpenoid building blocks: isopentenyl diphosphate (IPP) and dimethylallyl diphosphate (DMAPP). The action of prenyltransferases then generates higher-order building blocks: geranyl diphosphate (GPP), farsenyl diphosphate (FPP), and geranylgeranyl diphosphate (GGPP), which are the precursors of monoterpenoids (C10), sesquiterpenoids (C15), and diterpenoids (C20), respectively. Condensation of these building blocks gives rise to the precursors of sterols (C30) and carotenoids (C40). The MEP/DOXP pathway is absent in higher animals and fungi, but in green plants the MEP/DOXP and mevalonate pathways co-exist in separate cellular compartments. The MEP/DOXP pathway, operating in the plastids, is responsible for the formation of essential oil monoterpenes and linalyl acetate, some sesquiterpenes, diterpenes, and carotenoids and phytol. The mevalonate pathway, operating in the cytosol, gives rise to triterpenes, sterols, and most sesquiterpenes.
